Fatty acid synthesis in Escherichia coli 88 1467
Subsystem of AGORA2 Escherichia coli 88 1467, a genome-scale metabolic model of Escherichia coli 88 1467, version 2.01. It holds 132 reactions and 14 genes.

reaction | equation | compartment | EC | gene rule | PMID
10-methyl-trans-undec-2-enoyl-ACPNAD+ oxidoreductase (A-specific) | 10-methyl-trans-undec-2-enoyl-ACP + H+ + NADH => 10-methyl-undecanoyl-ACP + NAD+ | cytosol | 1.3.1.9 | BD99_RS15895 | -
10-methyl-undecanoyl-ACPmalonyl-[acyl-carrier-protein] C-acyltransferase (decarboxylating) | 10-methyl-undecanoyl-ACP + H+ + Malonyl-[acyl-carrier protein] => 12-methyl-3-oxo-tridecanoyl-ACP + acyl carrier protein + CO2 | cytosol | 2.3.1.41 | BD99_RS17450 and (BD99_RS17430 or BD99_RS18150) | -
12-methyl-3-oxo-tridecanoyl-ACPNADP+ oxidoreductase | 12-methyl-3-oxo-tridecanoyl-ACP + H+ + NADPH <=> 12-methyl-3-hydroxy-tridecanoyl-ACP + NADP+ | cytosol | 1.1.1.100 | BD99_RS17440 or BD99_RS18170 | -
Fatty-acyl-ACP synthase (n-C14:0ACP), reversed | acyl carrier protein + CO2 + H2O + Myristoyl-ACP (n-C14:0ACP) + 2 NADP+ => Dodecanoyl-ACP (n-C12:0ACP) + 3 H+ + Malonyl-[acyl-carrier protein] + 2 NADPH | cytosol | - | - | -
3-oxoacyl-[acyl-carrier-protein] synthase (n-C14:0) | Dodecanoyl-ACP (n-C12:0ACP) + H+ + Malonyl-[acyl-carrier protein] => 3-Oxotetradecanoyl-[acyl-carrier protein] + acyl carrier protein + CO2 | cytosol | 2.3.1.41 | ((BD99_RS17430 or BD99_RS18150) and BD99_RS17450) or BD99_RS10195 | -
3-oxoacyl-[acyl-carrier-protein] reductase (n-C14:0) | 3-Oxotetradecanoyl-[acyl-carrier protein] + H+ + NADPH <=> (R)-3-Hydroxytetradecanoyl-[acyl-carrier protein] + NADP+ | cytosol | 1.1.1.100 | BD99_RS18170 or BD99_RS17440 | -
3-hydroxyacyl-[acyl-carrier-protein] dehydratase (n-C14:0) | (R)-3-Hydroxytetradecanoyl-[acyl-carrier protein] => H2O + trans-Tetradec-2-enoyl-[acyl-carrier protein] | cytosol | 4.2.1.59 | - | -
enoyl-[acyl-carrier-protein] reductase (NADH) (n-C14:0) | H+ + NADH + trans-Tetradec-2-enoyl-[acyl-carrier protein] => Myristoyl-ACP (n-C14:0ACP) + NAD+ | cytosol | 1.3.1.9 | BD99_RS15895 | -
3-oxoacyl-[acyl-carrier-protein] synthase (n-C16:0) | H+ + Malonyl-[acyl-carrier protein] + Myristoyl-ACP (n-C14:0ACP) => 3-Oxohexadecanoyl-[acyl-carrier protein] + acyl carrier protein + CO2 | cytosol | 2.3.1.41 | (BD99_RS17450 and (BD99_RS18150 or BD99_RS17430)) or BD99_RS10195 | -
3-oxoacyl-[acyl-carrier-protein] reductase (n-C16:0) | 3-Oxohexadecanoyl-[acyl-carrier protein] + H+ + NADPH <=> R-3-hydroxypalmitoyl-[acyl-carrier protein] + NADP+ | cytosol | 1.1.1.100 | BD99_RS17440 or BD99_RS18170 | -
3-hydroxyacyl-[acyl-carrier-protein] dehydratase (n-C16:0) | R-3-hydroxypalmitoyl-[acyl-carrier protein] => H2O + trans-Hexadec-2-enoyl-[acyl-carrier protein] | cytosol | 4.2.1.59 | - | -
enoyl-[acyl-carrier-protein] reductase (NADH) (n-C16:0) | H+ + NADH + trans-Hexadec-2-enoyl-[acyl-carrier protein] => NAD+ + Palmitoyl-ACP (n-C16:0ACP) | cytosol | 1.3.1.9 | BD99_RS15895 | -
3-oxoacyl-[acyl-carrier-protein] synthase (n-C18:0) | H+ + Malonyl-[acyl-carrier protein] + Palmitoyl-ACP (n-C16:0ACP) => 3-Oxooctadecanoyl-[acyl-carrier protein] + acyl carrier protein + CO2 | cytosol | 2.3.1.41 | (BD99_RS17430 or BD99_RS18150) and BD99_RS17450 | -
3-oxoacyl-[acyl-carrier-protein] reductase (n-C18:0) | 3-Oxooctadecanoyl-[acyl-carrier protein] + H+ + NADPH <=> (R)-3-Hydroxyoctadecanoyl-[acyl-carrier protein] + NADP+ | cytosol | 1.1.1.100 | BD99_RS18170 or BD99_RS17440 | -
3-hydroxyacyl-[acyl-carrier-protein] dehydratase (n-C18:0) | (R)-3-Hydroxyoctadecanoyl-[acyl-carrier protein] => H2O + trans-octadec-2-enoyl-[acyl-carrier protein] | cytosol | 4.2.1.59 | - | -
enoyl-[acyl-carrier-protein] reductase (NADH) (n-C18:0) | H+ + NADH + trans-octadec-2-enoyl-[acyl-carrier protein] => NAD+ + Octadecanoyl-ACP (n-C18:0ACP) | cytosol | 1.3.1.9 | BD99_RS15895 | -
3-oxoacyl-[acyl-carrier-protein] synthase (n-C10:0) | H+ + Malonyl-[acyl-carrier protein] + Octanoyl-ACP (n-C8:0ACP) => 3-Oxodecanoyl-[acyl-carrier protein] + acyl carrier protein + CO2 | cytosol | 2.3.1.41 | ((BD99_RS18150 or BD99_RS17430) and BD99_RS17450) or BD99_RS10195 | -
3-oxoacyl-[acyl-carrier-protein] reductase (n-C10:0) | 3-Oxodecanoyl-[acyl-carrier protein] + H+ + NADPH <=> (R)-3-Hydroxydecanoyl-[acyl-carrier protein] + NADP+ | cytosol | 1.1.1.100 | BD99_RS18170 or BD99_RS17440 | -
3-hydroxyacyl-[acyl-carrier-protein] dehydratase (n-C10:0) | (R)-3-Hydroxydecanoyl-[acyl-carrier protein] => H2O + trans-Dec-2-enoyl-[acyl-carrier protein] | cytosol | 4.2.1.59 | - | -
enoyl-[acyl-carrier-protein] reductase (NADH) (n-C10:0) | H+ + NADH + trans-Dec-2-enoyl-[acyl-carrier protein] => Decanoyl-ACP (n-C10:0ACP) + NAD+ | cytosol | 1.3.1.9 | BD99_RS15895 | -
3-oxoacyl-[acyl-carrier-protein] synthase (n-C12:0) | Decanoyl-ACP (n-C10:0ACP) + H+ + Malonyl-[acyl-carrier protein] => 3-Oxododecanoyl-[acyl-carrier protein] + acyl carrier protein + CO2 | cytosol | 2.3.1.41 | ((BD99_RS18150 or BD99_RS17430) and BD99_RS17450) or BD99_RS10195 | -
3-oxoacyl-[acyl-carrier-protein] reductase (n-C12:0) | 3-Oxododecanoyl-[acyl-carrier protein] + H+ + NADPH <=> (R)-3-Hydroxydodecanoyl-[acyl-carrier protein] + NADP+ | cytosol | 1.1.1.100 | BD99_RS18170 or BD99_RS17440 | -
3-hydroxyacyl-[acyl-carrier-protein] dehydratase (n-C12:0) | (R)-3-Hydroxydodecanoyl-[acyl-carrier protein] => H2O + trans-Dodec-2-enoyl-[acyl-carrier protein] | cytosol | 4.2.1.59 | - | -
enoyl-[acyl-carrier-protein] reductase (NADH) (n-C12:0) | H+ + NADH + trans-Dodec-2-enoyl-[acyl-carrier protein] => Dodecanoyl-ACP (n-C12:0ACP) + NAD+ | cytosol | 1.3.1.9 | BD99_RS15895 | -
10-methyl-dodecanoyl-ACPmalonyl-[acyl-carrier-protein] C-acyltransferase (decarboxylating) | 10-methyl-dodecanoyl-ACP + H+ + Malonyl-[acyl-carrier protein] => 12-methyl-3-oxo-tetra-decanoyl-ACP + acyl carrier protein + CO2 | cytosol | 2.3.1.41 | BD99_RS17450 and (BD99_RS18150 or BD99_RS17430) | -
12-methyl-3-oxo-tetra-decanoyl-ACPNADP+ oxidoreductase | 12-methyl-3-oxo-tetra-decanoyl-ACP + H+ + NADPH <=> 12-methyl-3-hydroxy-tetra-decanoyl-ACP + NADP+ | cytosol | 1.1.1.100 | BD99_RS18170 or BD99_RS17440 | -
12-methyl-3-hydroxy-tetra-decanoyl-ACP hydro-lyase | 12-methyl-3-hydroxy-tetra-decanoyl-ACP => 12-methyl-trans-tetra-dec-2-enoyl-ACP + H2O | cytosol | 4.2.1.59 | - | -
12-methyl-trans-tetra-dec-2-enoyl-ACPNAD+ oxidoreductase (A-specific) | 12-methyl-trans-tetra-dec-2-enoyl-ACP + H+ + NADH => 12-methyl-tetra-decanoyl-ACP + NAD+ | cytosol | 1.3.1.9 | BD99_RS15895 | -
12-methyl-tetra-decanoyl-ACPmalonyl-[acyl-carrier-protein] C-acyltransferase (decarboxylating) | 12-methyl-tetra-decanoyl-ACP + H+ + Malonyl-[acyl-carrier protein] => 14-methyl-3-oxo-hexa-decanoyl-ACP + acyl carrier protein + CO2 | cytosol | 2.3.1.41 | (BD99_RS18150 or BD99_RS17430) and BD99_RS17450 | -
14-methyl-3-oxo-hexa-decanoyl-ACPNADP+ oxidoreductase | 14-methyl-3-oxo-hexa-decanoyl-ACP + H+ + NADPH <=> 14-methyl-3-hydroxy-hexa-decanoyl-ACP + NADP+ | cytosol | 1.1.1.100 | BD99_RS18170 or BD99_RS17440 | -
14-methyl-3-hydroxy-hexa-decanoyl-ACP hydro-lyase | 14-methyl-3-hydroxy-hexa-decanoyl-ACP => 14-methyl-trans-hexa-dec-2-enoyl-ACP + H2O | cytosol | 4.2.1.59 | - | -
14-methyl-trans-hexa-dec-2-enoyl-ACPNAD+ oxidoreductase (A-specific) | 14-methyl-trans-hexa-dec-2-enoyl-ACP + H+ + NADH => 14-methyl-hexa-decanoyl-ACP + NAD+ | cytosol | 1.3.1.9 | BD99_RS15895 | -
11-methyl-dodecanoyl-ACPmalonyl-[acyl-carrier-protein] C-acyltransferase (decarboxylating) | 11-methyl-dodecanoyl-ACP + H+ + Malonyl-[acyl-carrier protein] => 13-methyl-3-oxo-tetra-decanoyl-ACP + acyl carrier protein + CO2 | cytosol | 2.3.1.41 | BD99_RS17450 and (BD99_RS17430 or BD99_RS18150) | -
13-methyl-3-oxo-tetra-decanoyl-ACPNADP+ oxidoreductase | 13-methyl-3-oxo-tetra-decanoyl-ACP + H+ + NADPH <=> 13-methyl-3-hydroxy-tetra-decanoyl-ACP + NADP+ | cytosol | 1.1.1.100 | BD99_RS18170 or BD99_RS17440 | -
13-methyl-3-hydroxy-tetra-decanoyl-ACP hydro-lyase | 13-methyl-3-hydroxy-tetra-decanoyl-ACP => 13-methyl-trans-tetra-dec-2-enoyl-ACP + H2O | cytosol | 4.2.1.59 | - | -
13-methyl-trans-tetra-dec-2-enoyl-ACPNAD+ oxidoreductase (A-specific) | 13-methyl-trans-tetra-dec-2-enoyl-ACP + H+ + NADH => 13-methyl-tetra-decanoyl-ACP + NAD+ | cytosol | 1.3.1.9 | BD99_RS15895 | -
13-methyl-tetra-decanoyl-ACPmalonyl-[acyl-carrier-protein] C-acyltransferase (decarboxylating) | 13-methyl-tetra-decanoyl-ACP + H+ + Malonyl-[acyl-carrier protein] => 15-methyl-3-oxo-hexa-decanoyl-ACP + acyl carrier protein + CO2 | cytosol | 2.3.1.41 | (BD99_RS17430 or BD99_RS18150) and BD99_RS17450 | -
15-methyl-3-oxo-hexa-decanoyl-ACPNADP+ oxidoreductase | 15-methyl-3-oxo-hexa-decanoyl-ACP + H+ + NADPH <=> 15-methyl-3-hydroxy-hexa-decanoyl-ACP + NADP+ | cytosol | 1.1.1.100 | BD99_RS17440 or BD99_RS18170 | -
15-methyl-3-hydroxy-hexa-decanoyl-ACP hydro-lyase | 15-methyl-3-hydroxy-hexa-decanoyl-ACP => 15-methyl-trans-hexa-dec-2-enoyl-ACP + H2O | cytosol | 4.2.1.59 | - | -
15-methyl-trans-hexa-dec-2-enoyl-ACPNAD+ oxidoreductase (A-specific) | 15-methyl-trans-hexa-dec-2-enoyl-ACP + H+ + NADH => 15-methyl-hexa-decanoyl-ACP + NAD+ | cytosol | 1.3.1.9 | BD99_RS15895 | -
12-methyl-tridecanoyl-ACPmalonyl-[acyl-carrier-protein] C-acyltransferase (decarboxylating) | 12-methyl-tridecanoyl-ACP + H+ + Malonyl-[acyl-carrier protein] => 14-methyl-3-oxo-pentadecanoyl-ACP + acyl carrier protein + CO2 | cytosol | 2.3.1.41 | (BD99_RS17430 or BD99_RS18150) and BD99_RS17450 | -
14-methyl-3-oxo-pentadecanoyl-ACPNADP+ oxidoreductase | 14-methyl-3-oxo-pentadecanoyl-ACP + H+ + NADPH <=> 14-methyl-3-hydroxy-pentadecanoyl-ACP + NADP+ | cytosol | 1.1.1.100 | BD99_RS17440 or BD99_RS18170 | -
2-methylpropionyl-ACPmalonyl-[acyl-carrier-protein] C-acyltransferase (decarboxylating) | 2-methylpropionyl-ACP,isobutyryl-ACP + H+ + Malonyl-[acyl-carrier protein] => 4-methyl-3-oxo-pentanoyl-ACP + acyl carrier protein + CO2 | cytosol | 2.3.1.41 | BD99_RS17450 and (BD99_RS18150 or BD99_RS17430) | -
4-methyl-3-oxo-pentanoyl-ACPNADP+ oxidoreductase | 4-methyl-3-oxo-pentanoyl-ACP + H+ + NADPH <=> 4-methyl-3-hydroxy-pentanoyl-ACP + NADP+ | cytosol | 1.1.1.100 | BD99_RS17440 or BD99_RS18170 | -
3-methylbutanoyl-ACPmalonyl-[acyl-carrier-protein] C-acyltransferase (decarboxylating) | 3-methylbutanoyl-ACP,isovaleryl-ACP + H+ + Malonyl-[acyl-carrier protein] => 5-methyl-3-oxo-hexanoyl-ACP + acyl carrier protein + CO2 | cytosol | 2.3.1.41 | (BD99_RS18150 or BD99_RS17430) and BD99_RS17450 | -
5-methyl-3-oxo-hexanoyl-ACPNADP+ oxidoreductase | 5-methyl-3-oxo-hexanoyl-ACP + H+ + NADPH <=> 5-methyl-3-hydroxy-hexanoyl-ACP + NADP+ | cytosol | 1.1.1.100 | BD99_RS18170 or BD99_RS17440 | -
5-methyl-3-hydroxy-hexanoyl-ACP hydro-lyase | 5-methyl-3-hydroxy-hexanoyl-ACP => 5-methyl-trans-hex-2-enoyl-ACP + H2O | cytosol | 4.2.1.59 | - | -
5-methyl-trans-hex-2-enoyl-ACPNAD+ oxidoreductase (A-specific) | 5-methyl-trans-hex-2-enoyl-ACP + H+ + NADH => 5-methyl-hexanoyl-ACP + NAD+ | cytosol | 1.3.1.9 | BD99_RS15895 | -
5-methyl-hexanoyl-ACPmalonyl-[acyl-carrier-protein] C-acyltransferase (decarboxylating) | 5-methyl-hexanoyl-ACP + H+ + Malonyl-[acyl-carrier protein] => 7-methyl-3-oxo-octanoyl-ACP + acyl carrier protein + CO2 | cytosol | 2.3.1.41 | (BD99_RS18150 or BD99_RS17430) and BD99_RS17450 | -
7-methyl-3-oxo-octanoyl-ACPNADP+ oxidoreductase | 7-methyl-3-oxo-octanoyl-ACP + H+ + NADPH <=> 7-methyl-3-hydroxy-octanoyl-ACP + NADP+ | cytosol | 1.1.1.100 | BD99_RS17440 or BD99_RS18170 | -
7-methyl-3-hydroxy-octanoyl-ACP hydro-lyase | 7-methyl-3-hydroxy-octanoyl-ACP => 7-methyl-trans-oct-2-enoyl-ACP + H2O | cytosol | 4.2.1.59 | - | -
7-methyl-trans-oct-2-enoyl-ACPNAD+ oxidoreductase (A-specific) | 7-methyl-trans-oct-2-enoyl-ACP + H+ + NADH => 7-methyl-octanoyl-ACP + NAD+ | cytosol | 1.3.1.9 | BD99_RS15895 | -
7-methyl-octanoyl-ACPmalonyl-[acyl-carrier-protein] C-acyltransferase (decarboxylating) | 7-methyl-octanoyl-ACP + H+ + Malonyl-[acyl-carrier protein] => 9-methyl-3-oxo-decanoyl-ACP + acyl carrier protein + CO2 | cytosol | 2.3.1.41 | (BD99_RS17430 or BD99_RS18150) and BD99_RS17450 | -
9-methyl-3-oxo-decanoyl-ACPNADP+ oxidoreductase | 9-methyl-3-oxo-decanoyl-ACP + H+ + NADPH <=> 9-methyl-3-hydroxy-decanoyl-ACP + NADP+ | cytosol | 1.1.1.100 | BD99_RS17440 or BD99_RS18170 | -
9-methyl-3-hydroxy-decanoyl-ACP hydro-lyase | 9-methyl-3-hydroxy-decanoyl-ACP => 9-methyl-trans-dec-2-enoyl-ACP + H2O | cytosol | 4.2.1.59 | - | -
9-methyl-trans-dec-2-enoyl-ACPNAD+ oxidoreductase (A-specific) | 9-methyl-trans-dec-2-enoyl-ACP + H+ + NADH => 9-methyl-decanoyl-ACP + NAD+ | cytosol | 1.3.1.9 | BD99_RS15895 | -
9-methyl-decanoyl-ACPmalonyl-[acyl-carrier-protein] C-acyltransferase (decarboxylating) | 9-methyl-decanoyl-ACP + H+ + Malonyl-[acyl-carrier protein] => 11-methyl-3-oxo-dodecanoyl-ACP + acyl carrier protein + CO2 | cytosol | 2.3.1.41 | (BD99_RS18150 or BD99_RS17430) and BD99_RS17450 | -
11-methyl-3-oxo-dodecanoyl-ACPNADP+ oxidoreductase | 11-methyl-3-oxo-dodecanoyl-ACP + H+ + NADPH <=> 11-methyl-3-hydroxy-dodecanoyl-ACP + NADP+ | cytosol | 1.1.1.100 | BD99_RS17440 or BD99_RS18170 | -
11-methyl-3-hydroxy-dodecanoyl-ACP hydro-lyase | 11-methyl-3-hydroxy-dodecanoyl-ACP => 11-methyl-trans-dodec-2-enoyl-ACP + H2O | cytosol | 4.2.1.59 | - | -
11-methyl-trans-dodec-2-enoyl-ACPNAD+ oxidoreductase (A-specific) | 11-methyl-trans-dodec-2-enoyl-ACP + H+ + NADH => 11-methyl-dodecanoyl-ACP + NAD+ | cytosol | 1.3.1.9 | BD99_RS15895 | -
4-methyl-3-oxo-hexanoyl-ACPmalonyl-[acyl-carrier-protein] C-acyltransferase (decarboxylating) | 2-methylbutanoyl-ACP,2-methylbutyryl-ACP + H+ + Malonyl-[acyl-carrier protein] => 4-methyl-3-oxo-hexanoyl-ACP + acyl carrier protein + CO2 | cytosol | 2.3.1.41 | BD99_RS17450 and (BD99_RS17430 or BD99_RS18150) | -
4-methyl-3-oxo-hexanoyl-ACPNADP+ oxidoreductase | 4-methyl-3-oxo-hexanoyl-ACP + H+ + NADPH <=> 4-methyl-3-hydroxy-hexanoyl-ACP + NADP+ | cytosol | 1.1.1.100 | BD99_RS17440 or BD99_RS18170 | -
4-methyl-3-hydroxy-hexanoyl-ACP hydro-lyase | 4-methyl-3-hydroxy-hexanoyl-ACP => 4-methyl-trans-hex-2-enoyl-ACP + H2O | cytosol | 4.2.1.59 | - | -
4-methyl-trans-hex-2-enoyl-ACPNAD+ oxidoreductase (A-specific) | 4-methyl-trans-hex-2-enoyl-ACP + H+ + NADH => 4-methyl-hexanoyl-ACP + NAD+ | cytosol | 1.3.1.9 | BD99_RS15895 | -
4-methyl-hexanoyl-ACPmalonyl-[acyl-carrier-protein] C-acyltransferase (decarboxylating) | 4-methyl-hexanoyl-ACP + H+ + Malonyl-[acyl-carrier protein] => 6-methyl-3-oxo-octanoyl-ACP + acyl carrier protein + CO2 | cytosol | 2.3.1.41 | (BD99_RS18150 or BD99_RS17430) and BD99_RS17450 | -
6-methyl-3-oxo-octanoyl-ACPNADP+ oxidoreductase | 6-methyl-3-oxo-octanoyl-ACP + H+ + NADPH <=> 6-methyl-3-hydroxy-octanoyl-ACP + NADP+ | cytosol | 1.1.1.100 | BD99_RS18170 or BD99_RS17440 | -
6-methyl-3-hydroxy-octanoyl-ACP hydro-lyase | 6-methyl-3-hydroxy-octanoyl-ACP => 6-methyl-trans-oct-2-enoyl-ACP + H2O | cytosol | 4.2.1.59 | - | -
6-methyl-trans-oct-2-enoyl-ACPNAD+ oxidoreductase (A-specific) | 6-methyl-trans-oct-2-enoyl-ACP + H+ + NADH => 6-methyl-octanoyl-ACP + NAD+ | cytosol | 1.3.1.9 | BD99_RS15895 | -
6-methyl-octanoyl-ACPmalonyl-[acyl-carrier-protein] C-acyltransferase (decarboxylating) | 6-methyl-octanoyl-ACP + H+ + Malonyl-[acyl-carrier protein] => 8-methyl-3-oxo-decanoyl-ACP + acyl carrier protein + CO2 | cytosol | 2.3.1.41 | (BD99_RS17430 or BD99_RS18150) and BD99_RS17450 | -
8-methyl-3-oxo-decanoyl-ACPNADP+ oxidoreductase | 8-methyl-3-oxo-decanoyl-ACP + H+ + NADPH <=> 8-methyl-3-hydroxy-decanoyl-ACP + NADP+ | cytosol | 1.1.1.100 | BD99_RS17440 or BD99_RS18170 | -
8-methyl-3-hydroxy-decanoyl-ACP hydro-lyase | 8-methyl-3-hydroxy-decanoyl-ACP => 8-methyl-trans-dec-2-enoyl-ACP + H2O | cytosol | 4.2.1.59 | - | -
8-methyl-trans-dec-2-enoyl-ACPNAD+ oxidoreductase (A-specific) | 8-methyl-trans-dec-2-enoyl-ACP + H+ + NADH => 8-methyl-decanoyl-ACP + NAD+ | cytosol | 1.3.1.9 | BD99_RS15895 | -
8-methyl-decanoyl-ACPmalonyl-[acyl-carrier-protein] C-acyltransferase (decarboxylating) | 8-methyl-decanoyl-ACP + H+ + Malonyl-[acyl-carrier protein] => 10-methyl-3-oxo-dodecanoyl-ACP + acyl carrier protein + CO2 | cytosol | 2.3.1.41 | BD99_RS17450 and (BD99_RS18150 or BD99_RS17430) | -
10-methyl-3-oxo-dodecanoyl-ACPNADP+ oxidoreductase | 10-methyl-3-oxo-dodecanoyl-ACP + H+ + NADPH <=> 10-methyl-3-hydroxy-dodecanoyl-ACP + NADP+ | cytosol | 1.1.1.100 | BD99_RS18170 or BD99_RS17440 | -
10-methyl-3-hydroxy-dodecanoyl-ACP hydro-lyase | 10-methyl-3-hydroxy-dodecanoyl-ACP => 10-methyl-trans-dodec-2-enoyl-ACP + H2O | cytosol | 4.2.1.59 | - | -
10-methyl-trans-dodec-2-enoyl-ACPNAD+ oxidoreductase (A-specific) | 10-methyl-trans-dodec-2-enoyl-ACP + H+ + NADH => 10-methyl-dodecanoyl-ACP + NAD+ | cytosol | 1.3.1.9 | BD99_RS15895 | -
4-methyl-pentanoyl-ACPmalonyl-[acyl-carrier-protein] C-acyltransferase (decarboxylating) | 4-methyl-pentanoyl-ACP + H+ + Malonyl-[acyl-carrier protein] => 6-methyl-3-oxo-heptanoyl-ACP + acyl carrier protein + CO2 | cytosol | 2.3.1.41 | (BD99_RS18150 or BD99_RS17430) and BD99_RS17450 | -
6-methyl-3-oxo-heptanoyl-ACPNADP+ oxidoreductase | 6-methyl-3-oxo-heptanoyl-ACP + H+ + NADPH <=> 6-methyl-3-hydroxy-heptanoyl-ACP + NADP+ | cytosol | 1.1.1.100 | BD99_RS17440 or BD99_RS18170 | -
3-oxoacyl-[acyl-carrier-protein] synthase (n-C6:0) | Butyryl-ACP (n-C4:0ACP) + H+ + Malonyl-[acyl-carrier protein] => 3-Oxohexanoyl-[acyl-carrier protein] + acyl carrier protein + CO2 | cytosol | 2.3.1.41 | (BD99_RS17450 and (BD99_RS18150 or BD99_RS17430)) or BD99_RS10195 | -
3-oxoacyl-[acyl-carrier-protein] reductase (n-C6:0) | 3-Oxohexanoyl-[acyl-carrier protein] + H+ + NADPH <=> (R)-3-Hydroxyhexanoyl-[acyl-carrier protein] + NADP+ | cytosol | 1.1.1.100 | BD99_RS17440 or BD99_RS18170 | -
3-hydroxyacyl-[acyl-carrier-protein] dehydratase (n-C6:0) | (R)-3-Hydroxyhexanoyl-[acyl-carrier protein] => H2O + trans-Hex-2-enoyl-[acyl-carrier protein] | cytosol | 4.2.1.59 | - | -
enoyl-[acyl-carrier-protein] reductase (NADH) (n-C6:0) | H+ + NADH + trans-Hex-2-enoyl-[acyl-carrier protein] => Hexanoyl-ACP (n-C6:0ACP) + NAD+ | cytosol | 1.3.1.9 | BD99_RS15895 | -
3-oxoacyl-[acyl-carrier-protein] synthase (n-C8:0) | H+ + Hexanoyl-ACP (n-C6:0ACP) + Malonyl-[acyl-carrier protein] => 3-Oxooctanoyl-[acyl-carrier protein] + acyl carrier protein + CO2 | cytosol | 2.3.1.41 | (BD99_RS17450 and (BD99_RS17430 or BD99_RS18150)) or BD99_RS10195 | -
3-oxoacyl-[acyl-carrier-protein] reductase (n-C8:0) | 3-Oxooctanoyl-[acyl-carrier protein] + H+ + NADPH <=> (R)-3-Hydroxyoctanoyl-[acyl-carrier protein] + NADP+ | cytosol | 1.1.1.100 | BD99_RS18170 or BD99_RS17440 | -
3-hydroxyacyl-[acyl-carrier-protein] dehydratase (n-C8:0) | (R)-3-Hydroxyoctanoyl-[acyl-carrier protein] => H2O + trans-Oct-2-enoyl-[acyl-carrier protein] | cytosol | 4.2.1.59 | - | -
enoyl-[acyl-carrier-protein] reductase (NADH) (n-C8:0) | H+ + NADH + trans-Oct-2-enoyl-[acyl-carrier protein] => NAD+ + Octanoyl-ACP (n-C8:0ACP) | cytosol | 1.3.1.9 | BD99_RS15895 | -
6-methyl-heptanoyl-ACPmalonyl-[acyl-carrier-protein] C-acyltransferase (decarboxylating) | 6-methyl-heptanoyl-ACP + H+ + Malonyl-[acyl-carrier protein] => 8-methyl-3-oxo-nonanoyl-ACP + acyl carrier protein + CO2 | cytosol | 2.3.1.41 | (BD99_RS18150 or BD99_RS17430) and BD99_RS17450 | -
8-methyl-3-oxo-nonanoyl-ACPNADP+ oxidoreductase | 8-methyl-3-oxo-nonanoyl-ACP + H+ + NADPH <=> 8-methyl-3-hydroxy-nonanoyl-ACP + NADP+ | cytosol | 1.1.1.100 | BD99_RS17440 or BD99_RS18170 | -
8-methyl-nonanoyl-ACPmalonyl-[acyl-carrier-protein] C-acyltransferase (decarboxylating) | 8-methyl-nonanoyl-ACP + H+ + Malonyl-[acyl-carrier protein] => 10-methyl-3-oxo-undecanoyl-ACP + acyl carrier protein + CO2 | cytosol | 2.3.1.41 | BD99_RS17450 and (BD99_RS18150 or BD99_RS17430) | -
10-methyl-3-oxo-undecanoyl-ACPNADP+ oxidoreductase | 10-methyl-3-oxo-undecanoyl-ACP + H+ + NADPH <=> 10-methyl-3-hydroxy-undecanoyl-ACP + NADP+ | cytosol | 1.1.1.100 | BD99_RS17440 or BD99_RS18170 | -
beta-ketoacyl-ACP synthase | Acetyl-ACP + H+ + Malonyl-[acyl-carrier protein] => acyl carrier protein + Acetoacetyl-ACP + CO2 | cytosol | 2.3.1.41 | (BD99_RS17450 and (BD99_RS18150 or BD99_RS17430)) or BD99_RS10195 | -
3-oxoacyl-[acyl-carrier-protein] reductase (n-C4:0) | Acetoacetyl-ACP + H+ + NADPH <=> (3R)-3-Hydroxyacyl-[acyl-carrier protein] + NADP+ | cytosol | 1.1.1.100 | BD99_RS18170 or BD99_RS17440 | -
3-hydroxyacyl-[acyl-carrier-protein] dehydratase (n-C4:0) | (3R)-3-Hydroxyacyl-[acyl-carrier protein] => But-2-enoyl-[acyl-carrier protein] + H2O | cytosol | 4.2.1.59 | - | -
enoyl-[acyl-carrier-protein] reductase (NADH) (n-C4:0) | But-2-enoyl-[acyl-carrier protein] + H+ + NADH => Butyryl-ACP (n-C4:0ACP) + NAD+ | cytosol | 1.3.1.9 | BD99_RS15895 | -
12-methyl-trans-tridec-2-enoyl-ACPNAD+ oxidoreductase (A-specific) | 12-methyl-trans-tridec-2-enoyl-ACP + H+ + NADH => 12-methyl-tridecanoyl-ACP + NAD+ | cytosol | 1.3.1.9 | BD99_RS15895 | -
14-methyl-trans-pentadec-2-enoyl-ACPNAD+ oxidoreductase (A-specific) | 14-methyl-trans-pentadec-2-enoyl-ACP + H+ + NADH => 14-methyl-pentadecanoyl-ACP + NAD+ | cytosol | 1.3.1.9 | BD99_RS15895 | -
4-methyl-trans-pent-2-enoyl-ACPNAD+ oxidoreductase (A-specific) | 4-methyl-trans-pent-2-enoyl-ACP + H+ + NADH => 4-methyl-pentanoyl-ACP + NAD+ | cytosol | 1.3.1.9 | BD99_RS15895 | -
6-methyl-trans-hept-2-enoyl-ACPNAD+ oxidoreductase (A-specific) | 6-methyl-trans-hept-2-enoyl-ACP + H+ + NADH => 6-methyl-heptanoyl-ACP + NAD+ | cytosol | 1.3.1.9 | BD99_RS15895 | -
8-methyl-trans-non-2-enoyl-ACPNAD+ oxidoreductase (A-specific) | 8-methyl-trans-non-2-enoyl-ACP + H+ + NADH => 8-methyl-nonanoyl-ACP + NAD+ | cytosol | 1.3.1.9 | BD99_RS15895 | -
3-hydroxyacyl-CoA dehydratase (3-hydroxyisobutyryl-CoA) | 2-Methylprop-2-enoyl-CoA + H2O => (S)-3-Hydroxyisobutyryl-CoA | cytosol | 4.2.1.17 | BD99_RS02640 or BD99_RS10120 | -
2-Methylprop-2-enoyl-CoA (2-Methylbut-2-enoyl-CoA) | 2-methylcrotonoyl-CoA(4-) + H2O <=> (2S,3S)-3-hydroxy-2-methylbutanoyl-CoA(4-) | cytosol | 4.2.1.17 | BD99_RS02640 or BD99_RS10120 | -
3-hydroxyacyl-CoA dehydrogenase (2-Methylacetoacetyl-CoA) | (2S,3S)-3-hydroxy-2-methylbutanoyl-CoA(4-) + NAD+ <=> 2-methylacetoacetyl-CoA(4-) + H+ + NADH | cytosol | 1.1.1.35 | ((BD99_RS10120 or BD99_RS02640) and unknown gene) or (BD99_RS10120 or BD99_RS02640) | -
Fatty-Acid- Coenzyme A Ligase (Tetradecanoate) | ATP + CoA + tetradecanoate (n-C14:0) => AMP + Diphosphate + Tetradecanoyl-CoA (n-C14:0CoA) | cytosol | 6.2.1.3 | WP_000954308.1 or BD99_RS13350 | -
C160 Fatty Acid Activation | ATP + CoA + Hexadecanoate (n-C16:0) => AMP + Palmitoyl-CoA (n-C16:0CoA) + Diphosphate | cytosol | 6.2.1.3 | BD99_RS13350 or WP_000954308.1 | -
Fatty-Acid- Coenzyme A Ligase (Hexadecenoate) | ATP + CoA + Hexadecenoate (n-C16:1) <=> AMP + Hexadecenoyl-CoA (n-C16:1CoA) + Diphosphate | cytosol | - | WP_000954308.1 or BD99_RS13350 | -
C180 Fatty Acid Activation | ATP + CoA + octadecanoate (n-C18:0) => AMP + Diphosphate + Stearoyl-CoA (n-C18:0CoA) | cytosol | 6.2.1.3 | BD99_RS13350 or WP_000954308.1 | -
C181 Fatty Acid Activation | ATP + CoA + octadecenoate (n-C18:1) => AMP + Octadecenoyl-CoA (n-C18:1CoA) + Diphosphate | cytosol | 6.2.1.3 | BD99_RS13350 or WP_000954308.1 | -
fatty-acid--CoA ligase (ANTEISO15) | ATP + CoA + Fatty acid (Anteiso-C15:0) <=> fa4coa,Anteiso-C15:0 CoA Anteisopentadecanoyl-CoA + AMP + Diphosphate | cytosol | 6.2.1.3 | BD99_RS13350 or WP_000954308.1 | -
fatty-acid--CoA ligase (ANTEISO17) | ATP + CoA + Fatty acid (Anteiso-C17:0) <=> fa12coa,Anteiso-C17:0 CoA Anteisoheptadecanoyl-CoA + AMP + Diphosphate | cytosol | 6.2.1.3 | WP_000954308.1 or BD99_RS13350 | -
fatty-acid--CoA ligase (ISO14) | ATP + CoA + Fatty acid (Iso-C14:0) <=> AMP + fa1coa,Iso-C14:0 CoA Isotetradecanoyl-CoA + Diphosphate | cytosol | 6.2.1.3 | WP_000954308.1 or BD99_RS13350 | -
fatty-acid--CoA ligase (ISO15) | ATP + CoA + Fatty acid (Iso-C15:0) <=> AMP + fa3coa,Iso-C15:0 CoA Isopentadecanoyl-CoA + Diphosphate | cytosol | 6.2.1.3 | BD99_RS13350 or WP_000954308.1 | -
fatty-acid--CoA ligase (ISO16) | ATP + CoA + Fatty acid (iso-C16:0) <=> AMP + fa6coa,Iso-C16:0 CoA Isohexadecanoyl-CoA + Diphosphate | cytosol | 6.2.1.3 | BD99_RS13350 or WP_000954308.1 | -
fatty-acid--CoA ligase (ISO17) | ATP + CoA + Fatty acid (Iso-C17:0) <=> AMP + fa11coa, Iso-C17:0 CoA Isoheptadecanoyl-CoA + Diphosphate | cytosol | 6.2.1.3 | WP_000954308.1 or BD99_RS13350 | -
3-hydroxyacyl-CoA dehydrogenase (acetoacetyl-CoA) | Acetoacetyl-CoA + H+ + NADH <=> (S)-3-hydroxybutanoyl-CoA(4-) + NAD+ | cytosol | 1.1.1.35 | (unknown gene and (BD99_RS10120 or BD99_RS02640)) or (BD99_RS02640 or BD99_RS10120) | -
3-hydroxyacyl-CoA dehydratase (3-hydroxybutanoyl-CoA) | (S)-3-hydroxybutanoyl-CoA(4-) <=> crotonoyl-CoA(4-) + H2O | cytosol | 4.2.1.17 | BD99_RS02640 or BD99_RS10120 | -
3-hydroxyacyl-CoA dehydrogenase (3-oxohexanoyl-CoA) | 3-Oxohexanoyl-CoA + H+ + NADH <=> (S)-3-Hydroxyhexanoyl-CoA + NAD+ | cytosol | 1.1.1.35 | (unknown gene and (BD99_RS10120 or BD99_RS02640)) or (BD99_RS02640 or BD99_RS10120) | -
3-hydroxyacyl-CoA dehydrogenase (3-oxooctanoyl-CoA) | 3-Oxooctanoyl-CoA + H+ + NADH <=> (S)-3-Hydroxyoctanoyl-CoA + NAD+ | cytosol | 1.1.1.35 | ((BD99_RS10120 or BD99_RS02640) and unknown gene) or (BD99_RS10120 or BD99_RS02640) | -
3-hydroxyacyl-CoA dehydratase (3-hydroxyoctanoyl-CoA) | (S)-3-Hydroxyoctanoyl-CoA <=> H2O + trans-Oct-2-enoyl-CoA | cytosol | 4.2.1.17 | BD99_RS02640 or BD99_RS10120 | -
3-hydroxyacyl-CoA dehydrogenase (3-oxodecanoyl-CoA) | 3-Oxodecanoyl-CoA + H+ + NADH <=> (S)-3-Hydroxydecanoyl-CoA + NAD+ | cytosol | 1.1.1.35 | (unknown gene and (BD99_RS02640 or BD99_RS10120)) or (BD99_RS02640 or BD99_RS10120) | -
3-hydroxyacyl-CoA dehydratase (3-hydroxydecanoyl-CoA) | (S)-3-Hydroxydecanoyl-CoA <=> trans-Dec-2-enoyl-CoA + H2O | cytosol | 4.2.1.17 | BD99_RS10120 or BD99_RS02640 | -
3-hydroxyacyl-CoA dehydrogenase (3-oxododecanoyl-CoA) | 3-Oxododecanoyl-CoA + H+ + NADH <=> (S)-3-Hydroxydodecanoyl-CoA + NAD+ | cytosol | 1.1.1.35 | ((BD99_RS10120 or BD99_RS02640) and unknown gene) or (BD99_RS10120 or BD99_RS02640) | -
3-hydroxyacyl-CoA dehydratase (3-hydroxydodecanoyl-CoA) | (S)-3-Hydroxydodecanoyl-CoA <=> trans-Dodec-2-enoyl-CoA + H2O | cytosol | 4.2.1.17 | BD99_RS10120 or BD99_RS02640 | -
3-hydroxyacyl-CoA dehydrogenase (3-oxotetradecanoyl-CoA) | 3-Oxotetradecanoyl-CoA + H+ + NADH <=> (S)-3-Hydroxytetradecanoyl-CoA + NAD+ | cytosol | 1.1.1.35 | ((BD99_RS10120 or BD99_RS02640) and unknown gene) or (BD99_RS02640 or BD99_RS10120) | -
3-hydroxyacyl-CoA dehydratase (3-hydroxytetradecanoyl-CoA) | (S)-3-Hydroxytetradecanoyl-CoA <=> H2O + trans-Tetradec-2-enoyl-CoA | cytosol | 4.2.1.17 | BD99_RS10120 or BD99_RS02640 | -
3-hydroxyacyl-CoA dehydrogenase (3-oxohexadecanoyl-CoA) | 3-oxopalmitoyl-CoA(4-) + H+ + NADH <=> (S)-3-Hydroxyhexadecanoyl-CoA + NAD+ | cytosol | 1.1.1.35 | ((BD99_RS10120 or BD99_RS02640) and unknown gene) or (BD99_RS10120 or BD99_RS02640) | -
3-hydroxyacyl-CoA dehydratase (3-hydroxyhexadecanoyl-CoA) | (S)-3-Hydroxyhexadecanoyl-CoA <=> H2O + trans-Hexadec-2-enoyl-CoA | cytosol | 4.2.1.17 | BD99_RS02640 or BD99_RS10120 | -
3-hydroxyadipyl-CoA dehydrogenase (NADH) | (3S)-3-Hydroxyadipyl-CoA + NAD+ => H+ + NADH + 3-Oxoadipyl-CoA | cytosol | 1.1.1.35 | (unknown gene and (BD99_RS10120 or BD99_RS02640)) or (BD99_RS10120 or BD99_RS02640) | -
Palmitoyl Coenzyme A Hydrolase | docosanoylcoa + H2O <=> CoA + Behenic acid + H+ | cytosol | - | WP_000419031.1 or BD99_RS10985 or BD99_RS21980 | -
Palmitoyl Coenzyme A Hydrolase | H2O + tetracosanoyl-CoA (n-C24:0CoA) <=> CoA + H+ + lignocerate | cytosol | 3.1.2.2 | WP_000419031.1 or BD99_RS10985 or BD99_RS21980 | -
RE3237 | H2O + nervonyl coenzyme A <=> CoA + H+ + nervonate | cytosol | - | BD99_RS21980 or WP_000419031.1 or BD99_RS10985 | -
RE3238 | 11-cis-eicosenoyl-CoA + H2O <=> Eicosenoic acid + CoA + H+ | cytosol | - | WP_000419031.1 or BD99_RS10985 or BD99_RS21980 | -
RE3239 | cis-13-docosenoyl-CoA + H2O <=> CoA + docosenoic acid (C22:1) + H+ | cytosol | - | BD99_RS10985 or WP_000419031.1 or BD99_RS21980 | -

Genes: BD99_RS18170, BD99_RS17440, BD99_RS18150, BD99_RS17430, BD99_RS17450, BD99_RS10195, BD99_RS15895, BD99_RS02640, BD99_RS10120, WP_000954308.1, BD99_RS13350, WP_000419031.1, BD99_RS10985, BD99_RS21980